One subsystem of 1496.1556.PATRIC.KEGGprot.bhi (csbl/cdifficile_diet_interactions), a genome-scale metabolic model of an organism or community that the file does not name: 7 reactions and 16 genes.
The model file names no subsystems; reactions are grouped by the subsystem or pathway that their identifiers have in BiGG, VMH, KEGG or MetaCyc, so a group may be only a fragment of its pathway.
Identifiers like ddf:DEFDS_1240 are KEGG genes, often of other species, which seem to stand in for this genome's matching genes.

1. Butanoyl-Coa:Phosphate Butanoyltransferase, EC 2.3.1.19
   Phosphate + Butyryl-CoA ⇌ Butanoylphosphate + CoA  (cytosol)
   Genes: ddf:DEFDS_1240 or cdf:CD630_24250 or cni:Calni_0776 or cdf:CD630_01120 or cdf:CD630_07150

2. Atp:Butanoate 1-Phosphotransferase, EC 2.7.2.7
   ATP + Butyrate ⇌ Butanoylphosphate + ADP  (cytosol)
   Genes: cdf:CD630_23790 or cdf:CD630_01130 or cdf:CD630_24260

3. Succinate-Semialdehyde:Nadp+ Oxidoreductase (Coa-Acylating), EC 1.2.1.76
   NADPH + H+ + Succinyl-CoA ⇌ NADP + CoA + 4-Oxobutanoate  (cytosol)
   Genes: cdf:CD630_23420

4. 4-Hydroxybutanoate:NAD+ oxidoreductase, EC 1.1.1.61, 1.2.1.16
   4-Oxobutanoate + NADH + H+ ⇌ NAD + 4-Hydroxybutanoate  (cytosol)
   Genes: cdc:CD196_2181

5. RXN-8889, EC 2.8.3.-
   4-Hydroxybutanoate + Acetyl-CoA ⇌ 4-Hydroxybutyryl-CoA + Acetate  (cytosol)
   Genes: med:MELS_0437 or cdf:CD630_23390 or ctyk:CTK_C07660

6. Butanoyl-CoA:acetate CoA-transferase, EC 2.8.3.8
   Acetate + Butyryl-CoA ⇌ Butyrate + Acetyl-CoA  (cytosol)
   Genes: cdf:CD630_26780 or cdc:CD196_2518

7. Vinylacetyl-CoA delta3-delta2-isomerase, EC 5.3.3.3
   3-Butenoyl-CoA ⇌ Crotonyl-CoA  (cytosol)
   Genes: cdf:CD630_23410

Genes: med:MELS_0437, cdf:CD630_23390, ctyk:CTK_C07660, cdf:CD630_26780, cdc:CD196_2518, cdf:CD630_23790, cdf:CD630_01130, cdf:CD630_24260, cdc:CD196_2181, ddf:DEFDS_1240, cdf:CD630_24250, cni:Calni_0776, cdf:CD630_01120, cdf:CD630_07150, cdf:CD630_23420, cdf:CD630_23410

Subsystem: Butanoate metabolism